A KEGG organism pathway
Organism: Corynebacterium glutamicum ATCC 21831 (Prokaryotes > Bacteria > Actinomycetota > Corynebacterium)
Projected from a reference pathway through KEGG orthologs, so not all of it need apply to this organism.

Reactions
- 1D-myo-Inositol 3-phosphate => myo-Inositol. 1D-myo-Inositol 3-phosphate + H2O <=> myo-Inositol + Orthophosphate (R01187, EC 3.1.3.25). Catalysed by myo-inositol-1(or 4)-monophosphatase: AR0_08985, AR0_09885.
- Inositol 1-phosphate => myo-Inositol. Inositol 1-phosphate + H2O <=> myo-Inositol + Orthophosphate (R01185, EC 3.1.3.25). Catalysed by myo-inositol-1(or 4)-monophosphatase: AR0_08985, AR0_09885.
- myo-Inositol <=> 2,4,6/3,5-Pentahydroxycyclohexanone. myo-Inositol + NAD+ <=> 2,4,6/3,5-Pentahydroxycyclohexanone + NADH + H+ (R01183, EC 1.1.1.18). Catalysed by myo-inositol 2-dehydrogenase / D-chiro-inositol 1-dehydrogenase: AR0_01110, AR0_10020, AR0_14830, AR0_14835.
- 2,4,6/3,5-Pentahydroxycyclohexanone <=> 3D-3,5/4-Trihydroxycyclohexane-1,2-dione. 2,4,6/3,5-Pentahydroxycyclohexanone <=> 3D-3,5/4-Trihydroxycyclohexane-1,2-dione + H2O (R02782, EC 4.2.1.44). Catalysed by inosose dehydratase: AR0_01105.
- 3D-3,5/4-Trihydroxycyclohexane-1,2-dione => 5-Deoxy-D-glucuronate. 3D-3,5/4-Trihydroxycyclohexane-1,2-dione + H2O <=> 5-Deoxy-D-glucuronate (R08603, EC 3.7.1.22). Catalysed by 3D-(3,5/4)-trihydroxycyclohexane-1,2-dione acylhydrolase (decyclizing): AR0_01100.
- 5-Deoxy-D-glucuronate <=> 2-Deoxy-5-keto-D-gluconic acid (R08503, EC 5.3.1.30). Catalysed by 5-deoxy-glucuronate isomerase: AR0_01095.
- 2-Deoxy-5-keto-D-gluconic acid => 2-Deoxy-5-keto-D-gluconic acid 6-phosphate. 2-Deoxy-5-keto-D-gluconic acid + ATP <=> 2-Deoxy-5-keto-D-gluconic acid 6-phosphate + ADP (R05661, EC 2.7.1.92). Catalysed by 5-dehydro-2-deoxygluconokinase: AR0_01080.
- 3-Oxopropanoate => Acetyl-CoA. 3-Oxopropanoate + CoA + NAD+ <=> Acetyl-CoA + CO2 + NADH + H+ (R00705, EC 1.2.1.18, 1.2.1.27). Catalysed by malonate-semialdehyde dehydrogenase (acetylating) / methylmalonate-semialdehyde dehydrogenase: AR0_01090.
- 3-Oxopropanoate => Acetyl-CoA. 3-Oxopropanoate + CoA + NADP+ <=> Acetyl-CoA + CO2 + NADPH + H+ (R00706, EC 1.2.1.18). Catalysed by malonate-semialdehyde dehydrogenase (acetylating) / methylmalonate-semialdehyde dehydrogenase: AR0_01090.
- Glycerone phosphate => D-Glyceraldehyde 3-phosphate. D-Glyceraldehyde 3-phosphate <=> Glycerone phosphate (R01015, EC 5.3.1.1). Catalysed by triosephosphate isomerase (TIM): AR0_08435.
- 1D-myo-Inositol 3-phosphate => 1-Phosphatidyl-1D-myo-inositol 3-phosphate. 1D-myo-Inositol 3-phosphate + CDP-diacylglycerol <=> 1-Phosphatidyl-1D-myo-inositol 3-phosphate + CMP (R13328, EC 2.7.8.-). Catalysed by phosphatidylinositol phosphate synthase: AR0_08840.
- myo-Inositol 4-phosphate => myo-Inositol. myo-Inositol 4-phosphate + H2O <=> myo-Inositol + Orthophosphate (R01186, EC 3.1.3.25). Catalysed by myo-inositol-1(or 4)-monophosphatase: AR0_08985, AR0_09885.
- D-Glucose 6-phosphate <=> 1D-myo-Inositol 3-phosphate (R07324, EC 5.5.1.4). Catalysed by myo-inositol-1-phosphate synthase: AR0_14510.
- 1D-chiro-Inositol <=> 1-Keto-D-chiro-inositol. 1D-chiro-Inositol + NAD+ <=> 1-Keto-D-chiro-inositol + NADH + H+ (R09951, EC 1.1.1.369). Catalysed by myo-inositol 2-dehydrogenase / D-chiro-inositol 1-dehydrogenase: AR0_01110, AR0_10020, AR0_14830, AR0_14835.

Name of this pathway: Inositol phosphate metabolism - Corynebacterium glutamicum ATCC 21831
KEGG pathway cgj00562
Class: Metabolism > Carbohydrate metabolism
